De Novo Triacylglycerol Biosynthesis TG(14:0/15:0/18:0) (SMP0087975, PW088994)

Organism: Rattus norvegicus
Category: Metabolic
Propagated by homology from PW017099

Steps:
1. NADH + Dihydroxyacetone phosphate + Hydrogen Ion => NAD + Glycerol 3-phosphate; enzyme: Glycerol-3-phosphate dehydrogenase [NAD(+)], cytoplasmic (Gpd1l)
2. Tetradecanoyl-CoA + Glycerol 3-phosphate => Coenzyme A + LPA(14:0/0:0); enzyme: Glycerol-3-phosphate acyltransferase 2, mitochondrial (Gpat2)
3. Transport: LPA(14:0/0:0) [Mitochondrial Outer Membrane] => LPA(14:0/0:0) [Endoplasmic Reticulum Membrane]
4. Pentadecanoyl-CoA + LPA(14:0/0:0) => Coenzyme A + PA(14:0/15:0); enzyme: 1-acylglycerol-3-phosphate O-acyltransferase 1
5. Water + PA(14:0/15:0) => DG(14:0/15:0/0:0) + Phosphate; enzyme: Lipin 2
6. Stearoyl-CoA + DG(14:0/15:0/0:0) => Coenzyme A + TG(14:0/15:0/18:0); enzyme: Diacylglycerol O-acyltransferase (Dgat1)

Linked pathways:
Glycolysis via Dihydroxyacetone phosphate

Proteins:
Glycerol-3-phosphate dehydrogenase [NAD(+)] (Gpd1l, D3ZAP9); Glycerol-3-phosphate acyltransferase 2, mitochondrial (Gpat2, D3ZI76); 1-acylglycerol-3-phosphate O-acyltransferase 1; Lipin 2; Diacylglycerol O-acyltransferase 1 (Dgat1, Q9ERM3)

Metabolites:
Coenzyme A; DG(14:0/15:0/0:0); Dihydroxyacetone phosphate; Glycerol 3-phosphate; Hydrogen Ion; LPA(14:0/0:0); NAD; NADH; PA(14:0/15:0); Pentadecanoyl-CoA; Phosphate; Stearoyl-CoA; TG(14:0/15:0/18:0); Tetradecanoyl-CoA; Water

Description:
A triglyceride (TG, triacylglycerol, TAG, or triacylglyceride) is an ester derived from glycerol and three fatty acids. Triglycerides are the main constituents of body fat in humans and other animals, as well as vegetable fat. They are also present in the blood to enable the bidirectional transference of adipose fat and blood glucose from the liver, and are a major component of human skin oils (Wikipedia). De novo biosynthesis of triglycerides is also known as the phosphatidic acid pathway, and it is mainly associated with the liver and adipose tissue. All membrane-localized enzymes are coloured dark green in the image. First, dihydroxyacetone phosphate (or glycerone phosphate) from glycolysis is used by the cytosolic enzyme glycerol-3-phosphate dehydrogenase [NAD(+)] to synthesize sn-glycerol 3-phosphate. Second, the mitochondrial outer membrane enzyme glycerol-3-phosphate acyltransferase esterifies an acyl-group to the sn-1 position of sn-glycerol 3-phosphate to form 1-acyl-sn-glycerol 3-phosphate (lysophosphatidic acid or LPA). The next three steps are localized to the endoplasmic reticulum membrane. The enzyme 1-acyl-sn-glycerol-3-phosphate acyltransferase converts LPA into phosphatidic acid (1,2-diacyl-sn-glycerol 3-phosphate) by esterifying an acyl-group to the sn-2 position of the glycerol backbone. Next, magnesium-dependent phosphatidate phosphatase catalyzes the conversion of phosphatidic acid into diacylglycerol. Last, the enzyme diacylglycerol O-acyltransferase synthesizes triacylglycerol from diacylglycerol and a fatty acyl-CoA.